Porphyrin and chlorophyll metabolism in Lactobacillus sp. UMNPBX13
Subsystem of Lactobacillus sp. UMNPBX13 (Tjmoutinho/Lactobacillus), a genome-scale metabolic model of Lactobacillus sp. UMNPBX13. It holds 14 reactions and 2 genes.
The model file names no subsystems; reactions are grouped by the subsystem or pathway that their identifiers have in BiGG, VMH, KEGG or MetaCyc, so a group may be only a fragment of its pathway.

1. L-Glutamate:tRNA(Glu) ligase (AMP-forming) (rxn06937_c), EC 6.1.1.17, 6.1.1.24
   ATP + L-Glutamate + tRNA-Glu => PPi + AMP + H+ + L-Glutamyl-tRNA-Glu  (cytosol)
   Genes: 2042034_._3_._peg_._715

2. protoheme ferro-lyase (protoporphyrin-forming) (rxn00224_c), EC 4.99.1.1
   Protoporphyrin + Fe2+ <=> Heme + 2 H+  (cytosol)
   Genes: 2042034_._3_._peg_._16

3. ATP:cobinamide Cobeta-adenosyltransferase (rxn05029_c), EC 2.5.1.17
   ATP + H+ + Cobinamide => Triphosphate + Adenosyl cobinamide  (cytosol)

4. Adenosyl cobinamide kinase (rxn03536_c), EC 2.7.1.156
   ATP + Adenosyl cobinamide => ADP + H+ + Adenosyl cobinamide phosphate  (cytosol)

5. Adenosyl cobinamide phosphate guanyltransferase (rxn03537_c), EC 2.7.7.62
   GTP + Adenosyl cobinamide phosphate => PPi + H+ + Adenosylcobinamide-GDP  (cytosol)

6. Adenosylcobalamin 5'-phosphate synthase (rxn03538_c), EC 2.7.8.26
   alpha-Ribazole + Adenosylcobinamide-GDP => H+ + GMP + Calomide  (cytosol)

7. Nicotinate-nucleotide:dimethylbenzimidazole phospho-D-ribosyltransferase (rxn02897_c), EC 2.4.2.21
   Nicotinate ribonucleotide + Dimethylbenzimidazole => H+ + Niacin + alpha-Ribazole 5'-phosphate  (cytosol)

8. alpha-ribazole 5-phosphate phosphatase (rxn03150_c), EC 3.1.3.73
   H2O + alpha-Ribazole 5'-phosphate => Phosphate + alpha-Ribazole  (cytosol)

9. Protoporphyrinogen-IX:oxygen oxidoreductase (rxn02304_c), EC 1.3.3.4
   6 H2O + 2 Protoporphyrin => 3 O2 + 2 ProtoporphyrinogenIX  (cytosol)

10. Coproporphyrinogen:oxygen oxidoreductase(decarboxylating) (rxn02303_c), EC 1.3.3.3
   2 H2O + 2 CO2 + ProtoporphyrinogenIX => O2 + 2 H+ + CoproporphyrinogenIII  (cytosol)

11. Uroporphyrinogen-III carboxy-lyase (rxn02288_c), EC 4.1.1.37
   4 CO2 + CoproporphyrinogenIII => 4 H+ + UroporphyrinogenIII  (cytosol)

12. S-Adenosyl-L-methionine:uroporphyrin-III C-methyltransferase (rxn02287_c), EC 2.1.1.107
   2 S-Adenosyl-L-methionine + UroporphyrinogenIII => 2 S-Adenosyl-homocysteine + H+ + Precorrin 2  (cytosol)

13. S-Adenosyl-L-methionine:uroporphyrin-III C-methyltransferase (rxn02774_c), EC 1.3.1.76
   NAD + Precorrin 2 => NADH + 2 H+ + Sirohydrochlorin  (cytosol)

14. S-Adenosyl-L-methionine:uroporphyrin-III C-methyltransferase (rxn02056_c), EC 4.99.1.4
   Sirohydrochlorin + Fe2+ => 2 H+ + Siroheme  (cytosol)